Nucleotide Metabolism in an organism or community that the file does not name
Subsystem of SRR9205539.asm1 (Gibbons-Lab/2021_microbiome_course_data), a genome-scale metabolic model of an organism or community that the file does not name. It holds 46 reactions and 18 genes.
The model file names no subsystems; reactions are grouped by the subsystem or pathway that their identifiers have in BiGG, VMH, KEGG or MetaCyc, so a group may be only a fragment of its pathway.

reaction | equation | compartment | EC | gene rule | PMID
ADK2: Adenylate kinase (Inorganic triphosphate) | AMP + Inorganic triphosphate <-> ADP + Diphosphate | cytosol | 2.7.4.3 | k141_39_271 | -
ADK2_1: Adenylate kinase (Inorganic triphosphate) | AMP + Inorganic triphosphate <-> ADP + Diphosphate | cytosol | - | k141_39_271 | -
AIRC4: NCAIR synthetase and NCAIR mutase | 5-amino-1-(5-phospho-D-ribosyl)imidazole + ATP + Bicarbonate -> 5-amino-1-(5-phospho-D-ribosyl)imidazole-4-carboxylate + ADP + H+ + Phosphate | cytosol | - | k141_14_21 and k141_14_22 | -
ASPCT_2: Aspartate carbamoyltransferase | L-Aspartate + Carbamoyl phosphate -> N-Carbamoyl-L-aspartate + H+ + Phosphate | cytosol | - | k141_22_187 | -
CDDTPP: DTTP cytidine 5'-phosphotransferase | Cytidine + DTTP <-> CMP + DTDP + H+ | cytosol | - | k141_51_32 | -
CMPDAi: CMP deaminase | CMP + H2O + H+ -> Ammonium + UMP | cytosol | 3.5.4.12 | k141_73_71 | -
CTPS1: CTP synthase  NH3 | ATP + Ammonium + UTP -> ADP + CTP + 2 H+ + Phosphate | cytosol | 6.3.4.2 | k141_9_67 | -
CYTDK1_1: Cytidine kinase (ATP) | ATP + Cytidine -> ADP + CMP + H+ | cytosol | - | k141_51_32 | -
CYTDK2_1: Cytidine kinase (GTP) | Cytidine + GTP -> CMP + GDP + H+ | cytosol | - | k141_51_32 | -
CYTK11_1: Cytidylate kinase (dCMP,dGTP) | Cytidine + DGTP <-> CMP + DGDP + H+ | cytosol | - | k141_51_32 | -
DACTPP: DATP cytidine 5'-phosphotransferase | Cytidine + DATP -> CMP + DADP + H+ | cytosol | - | k141_51_32 | -
DADNK_1: Deoxyadenosine kinase | ATP + Deoxyadenosine -> ADP + DAMP + H+ | cytosol | - | k141_9_38 | -
DAUPP: DATP uridine 5'-phosphotransferase | DATP + Uridine -> DADP + UMP + H+ | cytosol | - | k141_51_32 | -
DCPP: DCTP cytidine 5'-phosphotransferase | Cytidine + DCTP -> CMP + DCDP + H+ | cytosol | - | k141_51_32 | -
DGNSK_1: ATP deoxyguanosine 5'-phosphotransferase | ATP + Deoxyguanosine -> ADP + DGMP + H+ | cytosol | - | k141_9_38 | -
DGUPP: DGTP uridine 5'-phosphotransferase | DGTP + Uridine -> DGDP + UMP + H+ | cytosol | - | k141_51_32 | -
DHORD6: Dihydoorotic acid dehydrogenase NAD | (S)-Dihydroorotate + NAD+ -> H+ + NADH + Orotate | cytosol | - | k141_22_40 or (k141_22_181 and k141_22_182) | -
DTUPP: DTTP uridine 5'-phosphotransferase | DTTP + Uridine -> DTDP + UMP + H+ | cytosol | - | k141_51_32 | -
DUCYTP: DUTP cytidine 5'-phosphotransferase | Cytidine + DUTP -> CMP + DUDP + H+ | cytosol | - | k141_51_32 | -
DUUPP: DUTP uridine 5'-phosphotransferase | DUTP + Uridine -> DUDP + UMP + H+ | cytosol | - | k141_51_32 | -
GLUTRS_3: Glutamyl-tRNA synthetase | ATP + L-Glutamate + TRNA (Glu) -> AMP + L-Glutamyl-tRNA(Glu) + Diphosphate | cytosol | - | k141_72_36 | -
MCSNAH: 5-Methylcytosine aminohydrolase | 5-Methylcytosine + H2O + H+ -> Ammonium + Thymine | cytosol | 3.5.4.1 | k141_46_7 | -
NTPP10_1: Nucleoside triphosphate pyrophosphorylase (ditp) | DITP(4-) + H2O -> DIMP C10H12N4O7P + Diphosphate + H+ | cytosol | - | k141_43_89 | -
NTPP11_1: Nucleoside triphosphate pyrophosphorylase (xtp) | H2O + XTP -> Diphosphate + Xanthosine 5'-phosphate + H+ | cytosol | - | k141_43_89 | -
NTPP1_1: Nucleoside triphosphate pyrophosphorylase (dgtp) | DGTP + H2O -> DGMP + Diphosphate + H+ | cytosol | - | k141_43_89 | -
NTPP2_1: Nucleoside triphosphate pyrophosphorylase (gtp) | GTP + H2O -> GMP + Diphosphate + H+ | cytosol | - | k141_43_89 | -
NTPP8_1: Nucleoside triphosphate pyrophosphorylase (utp) | H2O + UTP -> Diphosphate + UMP + H+ | cytosol | - | k141_43_89 | -
NTPP9_1: Nucleoside triphosphate pyrophosphorylase (itp) | H2O + ITP -> IMP + Diphosphate + H+ | cytosol | - | k141_43_89 | -
PUNP1_1: Purine-nucleoside phosphorylase (Adenosine) | Adenosine + Phosphate <-> Adenine + Alpha-D-Ribose 1-phosphate | cytosol | - | k141_69_23 | -
PUNP2_1: Purine-nucleoside phosphorylase (Deoxyadenosine) | Deoxyadenosine + Phosphate <-> 2-Deoxy-D-ribose 1-phosphate + Adenine | cytosol | - | k141_69_23 | -
DURIPP_1: Deoxyuridine phosphorylase | Deoxyuridine + Phosphate <-> 2-Deoxy-D-ribose 1-phosphate + Uracil | cytosol | - | k141_69_23 | -
PUNP4_1: Purine-nucleoside phosphorylase (Deoxyguanosine) | Deoxyguanosine + Phosphate <-> 2-Deoxy-D-ribose 1-phosphate + Guanine | cytosol | - | k141_69_23 | -
PUNP6_1: Purine-nucleoside phosphorylase (Deoxyinosine) | Deoxyinosine + Phosphate <-> 2-Deoxy-D-ribose 1-phosphate + Hypoxanthine | cytosol | - | k141_69_23 | -
PUNP5_1: Purine-nucleoside phosphorylase (Inosine) | Inosine + Phosphate <-> Hypoxanthine + Alpha-D-Ribose 1-phosphate | cytosol | - | k141_69_23 | -
PUNP7_1: Purine-nucleoside phosphorylase (Xanthosine) | Phosphate + Xanthosine <-> Alpha-D-Ribose 1-phosphate + Xanthine | cytosol | - | k141_69_23 | -
PUNP3_1: Purine-nucleoside phosphorylase (Guanosine) | Guanosine + Phosphate -> Guanine + Alpha-D-Ribose 1-phosphate | cytosol | - | k141_69_23 | -
TMDK1_1: Thymidine kinase (ATP:thymidine) | ATP + Thymidine -> ADP + DTMP + H+ | cytosol | - | k141_61_98 | -
UCPP: UTP cytidine 5'-phosphotransferase | Cytidine + UTP -> CMP + UDP + H+ | cytosol | - | k141_51_32 | -
UDCTPP: DCTP uridine 5'-phosphotransferase | DCTP + Uridine -> DCDP + UMP + H+ | cytosol | - | k141_51_32 | -
UDUPP: UTP uridine 5'-phosphotransferase | Uridine + UTP -> UDP + UMP + H+ | cytosol | - | k141_51_32 | -
URIK1_1: Uridine kinase (ATP:Uridine) | ATP + Uridine -> ADP + UMP + H+ | cytosol | - | k141_51_32 | -
URIK2_1: Uridine kinase (GTP:Uridine) | GTP + Uridine -> GDP + UMP + H+ | cytosol | - | k141_51_32 | -
URIK3_1: Uridine kinase (ITP:Uridine) | ITP + Uridine -> IDP + UMP + H+ | cytosol | - | k141_51_32 | -
UUPP: ITP cytidine 5'-phosphotransferase | Cytidine + ITP -> CMP + IDP + H+ | cytosol | - | k141_61_43 | -
DURIK1_1: Deoxyuridine kinase (ATP:Deoxyuridine) | ATP + Deoxyuridine -> ADP + DUMP + H+ | cytosol | - | k141_61_98 | -
NTD1_1: 5'-nucleotidase (dUMP) | DUMP + H2O -> Deoxyuridine + Phosphate | cytosol | - | k141_39_264 or k141_61_98 | -

Genes: k141_39_271, k141_14_21, k141_14_22, k141_22_187, k141_51_32, k141_73_71, k141_9_67, k141_9_38, k141_22_40, k141_22_181, k141_22_182, k141_61_98, k141_69_23, k141_72_36, k141_46_7, k141_39_264, k141_43_89, k141_61_43